Sulfur cycle - Helicobacter cinaedi CCUG 18818 = ATCC BAA-847
KEGG pathway hcb01320
Organism: Helicobacter cinaedi CCUG 18818 = ATCC BAA-847 (Prokaryotes > Bacteria > Campylobacterota > Helicobacter)
The steps and any description are KEGG's general ones. This genome's genes are matched to them by orthology.
Class: Pathway map

Reactions
Hydrogen sulfide => L-Cysteine. O-Acetyl-L-serine + Hydrogen sulfide <=> L-Cysteine + Acetate (R00897, EC 2.5.1.47). Catalysed by cysteine synthase: cysK_2 (HCBAA847_0384), cysK_1 (HCBAA847_0790).

Modules complete in this genome
Cysteine biosynthesis, serine => cysteine (M00021)
